A KEGG organism pathway
Organism: Francisella frigiditurris (Prokaryotes > Bacteria > other Gammaproteobacteria > Francisella) (part 1 of 2)
The steps and any description are KEGG's general ones. This genome's genes are matched to them by orthology.

## Reaction sequence 1
1) Pyruvate <=> (S)-2-Acetolactate. (S)-2-Acetolactate + CO2 <=> 2 Pyruvate (R00226, EC 2.2.1.6). Catalysed by acetolactate synthase I/II/III large subunit: ilvB (KX01_562); acetolactate synthase I/III small subunit: KX01_563.
2) (S)-2-Acetolactate <=> 3-Hydroxy-3-methyl-2-oxobutanoic acid (R05071, EC 1.1.1.86). Catalysed by ketol-acid reductoisomerase: ilvC (KX01_442).
3) 3-Hydroxy-3-methyl-2-oxobutanoic acid <=> (R)-2,3-Dihydroxy-3-methylbutanoate. (R)-2,3-Dihydroxy-3-methylbutanoate + NADP+ <=> 3-Hydroxy-3-methyl-2-oxobutanoic acid + NADPH + H+ (R04440, EC 1.1.1.86). Catalysed by ketol-acid reductoisomerase: ilvC.
* Alternative to steps 2-3: (S)-2-Acetolactate => (R)-2,3-Dihydroxy-3-methylbutanoate. (R)-2,3-Dihydroxy-3-methylbutanoate + NADP+ <=> (S)-2-Acetolactate + NADPH + H+ (R04439, EC 1.1.1.86). Catalysed by ketol-acid reductoisomerase: ilvC.
4) (R)-2,3-Dihydroxy-3-methylbutanoate <=> 3-Methyl-2-oxobutanoic acid. (R)-2,3-Dihydroxy-3-methylbutanoate <=> 3-Methyl-2-oxobutanoic acid + H2O (R04441, EC 4.2.1.9). Catalysed by dihydroxy-acid dehydratase: ilvD (KX01_561).
5) 3-Methyl-2-oxobutanoic acid <=> L-Valine. L-Valine + 2-Oxoglutarate <=> 3-Methyl-2-oxobutanoic acid + L-Glutamate (R01214, EC 2.6.1.42). Catalysed by branched-chain amino acid aminotransferase: ilvE (KX01_957).
6) New starting compound: 2-Oxobutanoate <=> (S)-2-Aceto-2-hydroxybutanoate. Pyruvate + 2-Oxobutanoate <=> (S)-2-Aceto-2-hydroxybutanoate + CO2 (R08648, EC 2.2.1.6). Catalysed by acetolactate synthase I/II/III large subunit: ilvB; acetolactate synthase I/III small subunit: KX01_563.
7) (S)-2-Aceto-2-hydroxybutanoate <=> (R)-3-Hydroxy-3-methyl-2-oxopentanoate (R05069, EC 1.1.1.86). Catalysed by ketol-acid reductoisomerase: ilvC.
8) (R)-3-Hydroxy-3-methyl-2-oxopentanoate <=> (R)-2,3-Dihydroxy-3-methylpentanoate. (R)-2,3-Dihydroxy-3-methylpentanoate + NADP+ <=> (R)-3-Hydroxy-3-methyl-2-oxopentanoate + NADPH + H+ (R05068, EC 1.1.1.86). Catalysed by ketol-acid reductoisomerase: ilvC.
9) (R)-2,3-Dihydroxy-3-methylpentanoate <=> (S)-3-Methyl-2-oxopentanoic acid. (R)-2,3-Dihydroxy-3-methylpentanoate <=> (S)-3-Methyl-2-oxopentanoic acid + H2O (R05070, EC 4.2.1.9). Catalysed by dihydroxy-acid dehydratase: ilvD.
10) (S)-3-Methyl-2-oxopentanoic acid <=> L-Isoleucine. L-Isoleucine + 2-Oxoglutarate <=> (S)-3-Methyl-2-oxopentanoic acid + L-Glutamate (R02199, EC 2.6.1.42). Catalysed by branched-chain amino acid aminotransferase: ilvE.

## Reaction sequence 2
1) 5-Phospho-alpha-D-ribose 1-diphosphate <=> 1-(5-Phospho-D-ribosyl)-ATP. 1-(5-Phospho-D-ribosyl)-ATP + Diphosphate <=> ATP + 5-Phospho-alpha-D-ribose 1-diphosphate (R01071, EC 2.4.2.17). Catalysed by ATP phosphoribosyltransferase: hisG (KX01_1655).
2) 1-(5-Phospho-D-ribosyl)-ATP <=> Phosphoribosyl-AMP. 1-(5-Phospho-D-ribosyl)-ATP + H2O <=> Phosphoribosyl-AMP + Diphosphate (R04035, EC 3.6.1.31). Catalysed by phosphoribosyl-AMP cyclohydrolase / phosphoribosyl-ATP pyrophosphohydrolase: hisE (KX01_1648).
3) Phosphoribosyl-AMP <=> 5-(5-Phospho-D-ribosylaminoformimino)-1-(5-phosphoribosyl)-imidazole-4-carboxamide. Phosphoribosyl-AMP + H2O <=> 5-(5-Phospho-D-ribosylaminoformimino)-1-(5-phosphoribosyl)-imidazole-4-carboxamide (R04037, EC 3.5.4.19). Catalysed by phosphoribosyl-AMP cyclohydrolase / phosphoribosyl-ATP pyrophosphohydrolase: hisE.
4) 5-(5-Phospho-D-ribosylaminoformimino)-1-(5-phosphoribosyl)-imidazole-4-carboxamide <=> N-(5'-Phospho-D-1'-ribulosylformimino)-5-amino-1-(5''-phospho-D-ribosyl)-4-imidazolecarboxamide (R04640, EC 5.3.1.16). Catalysed by phosphoribosylformimino-5-aminoimidazole carboxamide ribotide isomerase: hisA (KX01_1650).
5) N-(5'-Phospho-D-1'-ribulosylformimino)-5-amino-1-(5''-phospho-D-ribosyl)-4-imidazolecarboxamide <=> D-erythro-1-(Imidazol-4-yl)glycerol 3-phosphate. N-(5'-Phospho-D-1'-ribulosylformimino)-5-amino-1-(5''-phospho-D-ribosyl)-4-imidazolecarboxamide + L-Glutamine <=> D-erythro-1-(Imidazol-4-yl)glycerol 3-phosphate + 1-(5'-Phosphoribosyl)-5-amino-4-imidazolecarboxamide + L-Glutamate (R04558, EC 4.3.2.10). Catalysed by imidazole glycerol-phosphate synthase subunit HisF: hisF (KX01_1649); imidazole glycerol-phosphate synthase subunit HisH: hisH (KX01_1651).
6) D-erythro-1-(Imidazol-4-yl)glycerol 3-phosphate <=> 3-(Imidazol-4-yl)-2-oxopropyl phosphate. D-erythro-1-(Imidazol-4-yl)glycerol 3-phosphate <=> 3-(Imidazol-4-yl)-2-oxopropyl phosphate + H2O (R03457, EC 4.2.1.19). Catalysed by imidazoleglycerol-phosphate dehydratase / histidinol-phosphatase: hisB (KX01_1652).
7) 3-(Imidazol-4-yl)-2-oxopropyl phosphate <=> L-Histidinol phosphate. L-Histidinol phosphate + 2-Oxoglutarate <=> 3-(Imidazol-4-yl)-2-oxopropyl phosphate + L-Glutamate (R03243, EC 2.6.1.9). Catalysed by histidinol-phosphate aminotransferase: hisC (KX01_1653).
8) L-Histidinol phosphate <=> L-Histidinol. L-Histidinol phosphate + H2O <=> L-Histidinol + Orthophosphate (R03013, EC 3.1.3.15). Catalysed by imidazoleglycerol-phosphate dehydratase / histidinol-phosphatase: hisB.
9) L-Histidinol <=> L-Histidinal. L-Histidinol + NAD+ <=> L-Histidinal + NADH + H+ (R03012, EC 1.1.1.23). Catalysed by histidinol dehydrogenase: hisD (KX01_1654).
10) L-Histidinal <=> L-Histidine. L-Histidinal + H2O + NAD+ <=> L-Histidine + NADH + H+ (R01163, EC 1.1.1.23). Catalysed by histidinol dehydrogenase: hisD.

## Reaction sequence 3
1) Chorismate <=> 4-Hydroxybenzoate. 4-Hydroxybenzoate + Pyruvate <=> Chorismate (R01302, EC 4.1.3.40). Catalysed by chorismate lyase: KX01_734.
2) 4-Hydroxybenzoate + all-trans-Polyprenyl diphosphate <=> 4-Hydroxy-3-polyprenylbenzoate. all-trans-Polyprenyl diphosphate + 4-Hydroxybenzoate <=> 4-Hydroxy-3-polyprenylbenzoate + Diphosphate (R05000, EC 2.5.1.39). Catalysed by 4-hydroxybenzoate polyprenyltransferase: ubiA (KX01_736).
3) 4-Hydroxy-3-polyprenylbenzoate <=> 2-Polyprenylphenol. 2-Polyprenylphenol + CO2 <=> 4-Hydroxy-3-polyprenylbenzoate (R04985, EC 4.1.1.98). Catalysed by 4-hydroxy-3-polyprenylbenzoate decarboxylase: KX01_972; flavin prenyltransferase: KX01_451.
4) 2-Polyprenylphenol <=> 2-Polyprenyl-6-hydroxyphenol. 2-Polyprenylphenol + NADPH + H+ + Oxygen <=> 2-Polyprenyl-6-hydroxyphenol + NADP+ + H2O (R08768, EC 1.14.13.240). Catalysed by 2-polyprenylphenol 6-hydroxylase: KX01_1095.
5) 2-Polyprenyl-6-hydroxyphenol <=> 2-Polyprenyl-6-methoxyphenol. 2-Polyprenyl-6-hydroxyphenol + S-Adenosyl-L-methionine <=> 2-Polyprenyl-6-methoxyphenol + S-Adenosyl-L-homocysteine (R08769, EC 2.1.1.222). Catalysed by 2-polyprenyl-6-hydroxyphenyl methylase / 3-demethylubiquinone-9 3-methyltransferase: ubiG (KX01_127).
6) 2-Polyprenyl-6-methoxyphenol <=> 2-Methoxy-6-all-trans-polyprenyl-1,4-benzoquinol. 2-Polyprenyl-6-methoxyphenol + Oxygen <=> 2-Methoxy-6-all-trans-polyprenyl-1,4-benzoquinol + H2O (R12658, EC 1.14.13.-). Catalysed by 2-octaprenyl-6-methoxyphenol hydroxylase: KX01_1094.
7) 2-Methoxy-6-all-trans-polyprenyl-1,4-benzoquinol <=> 5-Methoxy-2-methyl-3-(all-trans-polyprenyl)benzene-1,4-diol. S-Adenosyl-L-methionine + 2-Methoxy-6-all-trans-polyprenyl-1,4-benzoquinol <=> S-Adenosyl-L-homocysteine + 5-Methoxy-2-methyl-3-(all-trans-polyprenyl)benzene-1,4-diol (R09737, EC 2.1.1.201). Catalysed by demethylmenaquinone methyltransferase / 2-methoxy-6-polyprenyl-1,4-benzoquinol methylase: KX01_4.
8) 5-Methoxy-2-methyl-3-(all-trans-polyprenyl)benzene-1,4-diol <=> 3-Demethylubiquinol. 5-Methoxy-2-methyl-3-(all-trans-polyprenyl)benzene-1,4-diol + Reduced acceptor + Oxygen <=> 3-Demethylubiquinol + Acceptor + H2O (R12067, EC 1.14.99.60). Catalysed by 3-demethoxyubiquinol 3-hydroxylase: KX01_1669.
9) 3-Demethylubiquinol <=> Ubiquinol. S-Adenosyl-L-methionine + 3-Demethylubiquinol <=> S-Adenosyl-L-homocysteine + Ubiquinol (R12657, EC 2.1.1.64). Catalysed by 2-polyprenyl-6-hydroxyphenyl methylase / 3-demethylubiquinone-9 3-methyltransferase: ubiG.

## Reaction sequence 4
1) Phosphoenolpyruvate + D-Erythrose 4-phosphate <=> 2-Dehydro-3-deoxy-D-arabino-heptonate 7-phosphate. Phosphoenolpyruvate + D-Erythrose 4-phosphate + H2O <=> 2-Dehydro-3-deoxy-D-arabino-heptonate 7-phosphate + Orthophosphate (R01826, EC 2.5.1.54). Catalysed by 3-deoxy-7-phosphoheptulonate synthase: KX01_1253.
2) 2-Dehydro-3-deoxy-D-arabino-heptonate 7-phosphate <=> 3-Dehydroquinate. 2-Dehydro-3-deoxy-D-arabino-heptonate 7-phosphate <=> 3-Dehydroquinate + Orthophosphate (R03083, EC 4.2.3.4). Catalysed by 3-dehydroquinate synthase: aroB (KX01_1582).
3) 3-Dehydroquinate <=> 3-Dehydroshikimate. 3-Dehydroquinate <=> 3-Dehydroshikimate + H2O (R03084, EC 4.2.1.10). Catalysed by 3-dehydroquinate dehydratase II: aroQ (KX01_1733).
4) 3-Dehydroshikimate <=> Shikimate. Shikimate + NADP+ <=> 3-Dehydroshikimate + NADPH + H+ (R02413, EC 1.1.1.25). Catalysed by shikimate dehydrogenase: aroE (KX01_259).
5) Shikimate <=> Shikimate 3-phosphate. ATP + Shikimate <=> ADP + Shikimate 3-phosphate (R02412, EC 2.7.1.71). Catalysed by shikimate kinase: KX01_1583.
6) Shikimate 3-phosphate <=> 5-O-(1-Carboxyvinyl)-3-phosphoshikimate. Phosphoenolpyruvate + Shikimate 3-phosphate <=> Orthophosphate + 5-O-(1-Carboxyvinyl)-3-phosphoshikimate (R03460, EC 2.5.1.19). Catalysed by 3-phosphoshikimate 1-carboxyvinyltransferase: aroA (KX01_1222).
7) 5-O-(1-Carboxyvinyl)-3-phosphoshikimate <=> Chorismate. 5-O-(1-Carboxyvinyl)-3-phosphoshikimate <=> Chorismate + Orthophosphate (R01714, EC 4.2.3.5). Catalysed by chorismate synthase: aroC (KX01_715).

## Reaction sequence 5
1) Chorismate <=> Anthranilate. Chorismate + Ammonia <=> Anthranilate + Pyruvate + H2O (R00985, EC 4.1.3.27). Catalysed by anthranilate synthase component I: trpE (KX01_431); anthranilate synthase component II: KX01_1155, KX01_432. Alternatively: Chorismate + L-Glutamine <=> Anthranilate + Pyruvate + L-Glutamate (R00986, EC 4.1.3.27). Catalysed by anthranilate synthase component I: trpE; anthranilate synthase component II: KX01_1155, KX01_432.
2) Anthranilate <=> N-(5-Phospho-D-ribosyl)anthranilate. N-(5-Phospho-D-ribosyl)anthranilate + Diphosphate <=> Anthranilate + 5-Phospho-alpha-D-ribose 1-diphosphate (R01073, EC 2.4.2.18). Catalysed by anthranilate phosphoribosyltransferase: trpD (KX01_433).
3) N-(5-Phospho-D-ribosyl)anthranilate <=> 1-(2-Carboxyphenylamino)-1-deoxy-D-ribulose 5-phosphate (R03509, EC 5.3.1.24). Catalysed by indole-3-glycerol phosphate synthase / phosphoribosylanthranilate isomerase: KX01_440.
4) 1-(2-Carboxyphenylamino)-1-deoxy-D-ribulose 5-phosphate <=> Indoleglycerol phosphate. 1-(2-Carboxyphenylamino)-1-deoxy-D-ribulose 5-phosphate <=> Indoleglycerol phosphate + CO2 + H2O (R03508, EC 4.1.1.48). Catalysed by indole-3-glycerol phosphate synthase / phosphoribosylanthranilate isomerase: KX01_440.
5) Indoleglycerol phosphate <=> L-Tryptophan. L-Serine + Indoleglycerol phosphate <=> L-Tryptophan + D-Glyceraldehyde 3-phosphate + H2O (R02722, EC 4.2.1.20). Catalysed by tryptophan synthase alpha chain: trpA (KX01_445); tryptophan synthase beta chain: trpB (KX01_444).

## Reaction sequence 6
1) L-Aspartate <=> 4-Phospho-L-aspartate. ATP + L-Aspartate <=> ADP + 4-Phospho-L-aspartate (R00480, EC 2.7.2.4). Catalysed by aspartate kinase: KX01_1634; bifunctional aspartokinase / homoserine dehydrogenase 1: KX01_224.
2) 4-Phospho-L-aspartate <=> L-Aspartate 4-semialdehyde. L-Aspartate 4-semialdehyde + Orthophosphate + NADP+ <=> 4-Phospho-L-aspartate + NADPH + H+ (R02291, EC 1.2.1.11). Catalysed by aspartate-semialdehyde dehydrogenase: asd (KX01_226).
3) L-Aspartate 4-semialdehyde <=> L-Homoserine. L-Homoserine + NAD+ <=> L-Aspartate 4-semialdehyde + NADH + H+ (R01773, EC 1.1.1.3). Catalysed by bifunctional aspartokinase / homoserine dehydrogenase 1: KX01_224. Alternatively: L-Homoserine + NADP+ <=> L-Aspartate 4-semialdehyde + NADPH + H+ (R01775, EC 1.1.1.3). Catalysed by bifunctional aspartokinase / homoserine dehydrogenase 1: KX01_224.
4) L-Homoserine <=> O-Phospho-L-homoserine. ATP + L-Homoserine <=> ADP + O-Phospho-L-homoserine (R01771, EC 2.7.1.39). Catalysed by homoserine kinase: thrB (KX01_223).
5) O-Phospho-L-homoserine <=> L-Threonine. O-Phospho-L-homoserine + H2O <=> L-Threonine + Orthophosphate (R01466, EC 4.2.3.1). Catalysed by threonine synthase: thrC (KX01_222), thrC (KX01_560).

## Reaction sequence 7
1) 3-Methyl-2-oxobutanoic acid + Acetyl-CoA <=> alpha-Isopropylmalate. alpha-Isopropylmalate + CoA <=> Acetyl-CoA + 3-Methyl-2-oxobutanoic acid + H2O (R01213, EC 2.3.3.13). Catalysed by 2-isopropylmalate synthase: KX01_208, KX01_956.
2) alpha-Isopropylmalate <=> (2R,3S)-3-Isopropylmalate. alpha-Isopropylmalate <=> 2-Isopropylmaleate + H2O (R03968, EC 4.2.1.33). Catalysed by 3-isopropylmalate/(R)-2-methylmalate dehydratase large subunit: leuC (KX01_955); 3-isopropylmalate/(R)-2-methylmalate dehydratase small subunit: leuD (KX01_954). Then: (2R,3S)-3-Isopropylmalate <=> 2-Isopropylmaleate + H2O (R04001, EC 4.2.1.33). Catalysed by 3-isopropylmalate/(R)-2-methylmalate dehydratase large subunit: leuC; 3-isopropylmalate/(R)-2-methylmalate dehydratase small subunit: leuD.
3) (2R,3S)-3-Isopropylmalate => 4-Methyl-2-oxopentanoate. (2R,3S)-3-Isopropylmalate + NAD+ <=> (2S)-2-Isopropyl-3-oxosuccinate + NADH + H+ (R04426, EC 1.1.1.85). Catalysed by 3-isopropylmalate dehydrogenase: leuB (KX01_953). Then: 4-Methyl-2-oxopentanoate + CO2 <=> (2S)-2-Isopropyl-3-oxosuccinate (R01652). Non-enzymatic.

## Reaction sequence 8 (genes listed for only part of it)
1) L-Glutamate <=> L-Glutamyl-tRNA(Glu). tRNA(Glu) + L-Glutamate + ATP <=> L-Glutamyl-tRNA(Glu) + Diphosphate + AMP (R05578, EC 6.1.1.17). Catalysed by glutamyl-tRNA synthetase: gltX (KX01_609).
2) L-Glutamyl-tRNA(Glu) <=> (S)-4-Amino-5-oxopentanoate. L-Glutamyl-tRNA(Glu) + NADPH + H+ <=> (S)-4-Amino-5-oxopentanoate + tRNA(Glu) + NADP+ (R04109, EC 1.2.1.70). Catalysed by glutamyl-tRNA reductase: hemA (KX01_131).
3) (S)-4-Amino-5-oxopentanoate <=> 5-Aminolevulinate. 5-Aminolevulinate <=> (S)-4-Amino-5-oxopentanoate (R02272, EC 5.4.3.8). Catalysed by glutamate-1-semialdehyde 2,1-aminomutase: hemL (KX01_1206).
4) 5-Aminolevulinate <=> Porphobilinogen. 2 5-Aminolevulinate <=> Porphobilinogen + 2 H2O (R00036, EC 4.2.1.24). Catalysed by porphobilinogen synthase: KX01_1028.
5) Porphobilinogen <=> Hydroxymethylbilane. 4 Porphobilinogen + H2O <=> Hydroxymethylbilane + 4 Ammonia (R00084, EC 2.5.1.61). Catalysed by hydroxymethylbilane synthase: hemC (KX01_531).
6) Hydroxymethylbilane <=> Uroporphyrinogen III. Hydroxymethylbilane <=> Uroporphyrinogen III + H2O (R03165, EC 4.2.1.75). Catalysed by uroporphyrinogen-III synthase: KX01_907.
7) Uroporphyrinogen III <=> Coproporphyrinogen III. Uroporphyrinogen III <=> Coproporphyrinogen III + 4 CO2 (R03197, EC 4.1.1.37). Catalysed by uroporphyrinogen decarboxylase: hemE (KX01_584).
8) Coproporphyrinogen III <=> Protoporphyrinogen IX. Coproporphyrinogen III + Oxygen <=> Protoporphyrinogen IX + 2 CO2 + 2 H2O (R03220, EC 1.3.3.3). Catalysed by coproporphyrinogen III oxidase: KX01_1330.
9) Protoporphyrinogen IX => Protoporphyrin. Reaction R03222 or R09489 or R12605. No gene is listed for this step.
10) Protoporphyrin <=> Heme. Protoporphyrin + Fe2+ <=> Heme + 2 H+ (R00310, EC 4.98.1.1). Catalysed by protoporphyrin/coproporphyrin ferrochelatase: hemH (KX01_1573).

## Reaction sequence 9 (genes listed for only part of it)
1) GTP <=> 2,5-Diamino-6-(5-phospho-D-ribosylamino)pyrimidin-4(3H)-one. GTP + 4 H2O <=> Formate + 2,5-Diamino-6-(5-phospho-D-ribosylamino)pyrimidin-4(3H)-one + 2 Orthophosphate (R00425, EC 3.5.4.25). Catalysed by 3,4-dihydroxy 2-butanone 4-phosphate synthase / GTP cyclohydrolase II: ribB (KX01_407).
2) 2,5-Diamino-6-(5-phospho-D-ribosylamino)pyrimidin-4(3H)-one <=> 5-Amino-6-(5'-phosphoribosylamino)uracil. 2,5-Diamino-6-(5-phospho-D-ribosylamino)pyrimidin-4(3H)-one + H2O <=> 5-Amino-6-(5'-phosphoribosylamino)uracil + Ammonia (R03459, EC 3.5.4.26). Catalysed by diaminohydroxyphosphoribosylaminopyrimidine deaminase / 5-amino-6-(5-phosphoribosylamino)uracil reductase: ribD (KX01_409).
3) 5-Amino-6-(5'-phosphoribosylamino)uracil <=> 5-Amino-6-(5'-phospho-D-ribitylamino)uracil. 5-Amino-6-(5'-phospho-D-ribitylamino)uracil + NADP+ <=> 5-Amino-6-(5'-phosphoribosylamino)uracil + NADPH + H+ (R03458, EC 1.1.1.193). Catalysed by diaminohydroxyphosphoribosylaminopyrimidine deaminase / 5-amino-6-(5-phosphoribosylamino)uracil reductase: ribD.
4) 5-Amino-6-(5'-phospho-D-ribitylamino)uracil <=> 5-Amino-6-(1-D-ribitylamino)uracil. Reaction R07280. No gene is listed for this step.
5) New starting compound: D-Ribulose 5-phosphate <=> L-3,4-Dihydroxybutan-2-one 4-phosphate. D-Ribulose 5-phosphate <=> L-3,4-Dihydroxybutan-2-one 4-phosphate + Formate (R07281, EC 4.1.99.12). Catalysed by 3,4-dihydroxy 2-butanone 4-phosphate synthase / GTP cyclohydrolase II: ribB.
6) 5-Amino-6-(1-D-ribitylamino)uracil + L-3,4-Dihydroxybutan-2-one 4-phosphate <=> 6,7-Dimethyl-8-(D-ribityl)lumazine. 5-Amino-6-(1-D-ribitylamino)uracil + L-3,4-Dihydroxybutan-2-one 4-phosphate <=> 6,7-Dimethyl-8-(D-ribityl)lumazine + 2 H2O + Orthophosphate (R04457, EC 2.5.1.78). Catalysed by 6,7-dimethyl-8-ribityllumazine synthase: ribH (KX01_406).
7) 6,7-Dimethyl-8-(D-ribityl)lumazine <=> Riboflavin. 2 6,7-Dimethyl-8-(D-ribityl)lumazine <=> Riboflavin + 5-Amino-6-(1-D-ribitylamino)uracil (R00066, EC 2.5.1.9). Catalysed by riboflavin synthase: ribE (KX01_408).
8) Riboflavin <=> FMN. ATP + Riboflavin <=> ADP + FMN (R00549, EC 2.7.1.26). Catalysed by riboflavin kinase / FMN adenylyltransferase: ribF (KX01_19).
9) FMN <=> FAD. ATP + FMN <=> Diphosphate + FAD (R00161, EC 2.7.7.2). Catalysed by riboflavin kinase / FMN adenylyltransferase: ribF.

## Reaction sequence 10 (genes listed for only part of it)
1) D-Glyceraldehyde 3-phosphate + Pyruvate <=> 1-Deoxy-D-xylulose 5-phosphate. Pyruvate + D-Glyceraldehyde 3-phosphate <=> 1-Deoxy-D-xylulose 5-phosphate + CO2 (R05636, EC 2.2.1.7). Catalysed by 1-deoxy-D-xylulose-5-phosphate synthase: dxs (KX01_1390).
2) 1-Deoxy-D-xylulose 5-phosphate <=> 2-C-Methyl-D-erythritol 4-phosphate. 2-C-Methyl-D-erythritol 4-phosphate + NADP+ <=> 1-Deoxy-D-xylulose 5-phosphate + NADPH + H+ (R05688, EC 1.1.1.267). Catalysed by 1-deoxy-D-xylulose-5-phosphate reductoisomerase: dxr (KX01_783).
3) 2-C-Methyl-D-erythritol 4-phosphate <=> 4-(Cytidine 5'-diphospho)-2-C-methyl-D-erythritol. 2-C-Methyl-D-erythritol 4-phosphate + CTP <=> 4-(Cytidine 5'-diphospho)-2-C-methyl-D-erythritol + Diphosphate (R05633, EC 2.7.7.60). Catalysed by 2-C-methyl-D-erythritol 4-phosphate cytidylyltransferase: ispD (KX01_1213).
4) 4-(Cytidine 5'-diphospho)-2-C-methyl-D-erythritol <=> 2-Phospho-4-(cytidine 5'-diphospho)-2-C-methyl-D-erythritol. 4-(Cytidine 5'-diphospho)-2-C-methyl-D-erythritol + ATP <=> 2-Phospho-4-(cytidine 5'-diphospho)-2-C-methyl-D-erythritol + ADP (R05634, EC 2.7.1.148). Catalysed by 4-diphosphocytidyl-2-C-methyl-D-erythritol kinase: ispE (KX01_290).
5) 2-Phospho-4-(cytidine 5'-diphospho)-2-C-methyl-D-erythritol <=> 2-C-Methyl-D-erythritol 2,4-cyclodiphosphate. 2-Phospho-4-(cytidine 5'-diphospho)-2-C-methyl-D-erythritol <=> 2-C-Methyl-D-erythritol 2,4-cyclodiphosphate + CMP (R05637, EC 4.6.1.12). Catalysed by 2-C-methyl-D-erythritol 2,4-cyclodiphosphate synthase: ispF (KX01_1034).
6) 2-C-Methyl-D-erythritol 2,4-cyclodiphosphate <=> 1-Hydroxy-2-methyl-2-butenyl 4-diphosphate. 2-C-Methyl-D-erythritol 2,4-cyclodiphosphate + 2 Reduced ferredoxin <=> 1-Hydroxy-2-methyl-2-butenyl 4-diphosphate + H2O + 2 Oxidized ferredoxin (R08689, EC 1.17.7.1). Catalysed by (E)-4-hydroxy-3-methylbut-2-enyl-diphosphate synthase: ispG (KX01_1509). Alternatively: 1-Hydroxy-2-methyl-2-butenyl 4-diphosphate + H2O + Oxidized flavodoxin <=> 2-C-Methyl-D-erythritol 2,4-cyclodiphosphate + Reduced flavodoxin (R10859, EC 1.17.7.3). Catalysed by (E)-4-hydroxy-3-methylbut-2-enyl-diphosphate synthase: ispG.
7) 1-Hydroxy-2-methyl-2-butenyl 4-diphosphate <=> Isopentenyl diphosphate. 1-Hydroxy-2-methyl-2-butenyl 4-diphosphate + 2 Reduced ferredoxin + 2 H+ <=> Isopentenyl diphosphate + 2 Oxidized ferredoxin + H2O (R05884, EC 1.17.7.4). Catalysed by 4-hydroxy-3-methylbut-2-en-1-yl diphosphate reductase: ispH (KX01_98).
8) Isopentenyl diphosphate <=> Dimethylallyl diphosphate. Reaction R01123. No gene is listed for this step.

## Reaction sequence 11 (genes listed for only part of it)
1) L-Aspartate <=> 4-Phospho-L-aspartate. Reaction R00480 (KX01_1634, KX01_224), as in step 1 of reaction sequence 6.
2) 4-Phospho-L-aspartate <=> L-Aspartate 4-semialdehyde. Reaction R02291 (asd), as in step 2 of reaction sequence 6.
3) L-Aspartate 4-semialdehyde <=> (2S,4S)-4-Hydroxy-2,3,4,5-tetrahydrodipicolinate. L-Aspartate 4-semialdehyde + Pyruvate <=> (2S,4S)-4-Hydroxy-2,3,4,5-tetrahydrodipicolinate + H2O (R10147, EC 4.3.3.7). Catalysed by 4-hydroxy-tetrahydrodipicolinate synthase: dapA (KX01_1632).
4) (2S,4S)-4-Hydroxy-2,3,4,5-tetrahydrodipicolinate <=> 2,3,4,5-Tetrahydrodipicolinate. 2,3,4,5-Tetrahydrodipicolinate + NAD+ + H2O <=> (2S,4S)-4-Hydroxy-2,3,4,5-tetrahydrodipicolinate + NADH + H+ (R04198, EC 1.17.1.8). Catalysed by 4-hydroxy-tetrahydrodipicolinate reductase: KX01_1633. Alternatively: 2,3,4,5-Tetrahydrodipicolinate + NADP+ + H2O <=> (2S,4S)-4-Hydroxy-2,3,4,5-tetrahydrodipicolinate + NADPH + H+ (R04199, EC 1.17.1.8). Catalysed by 4-hydroxy-tetrahydrodipicolinate reductase: KX01_1633.
5) 2,3,4,5-Tetrahydrodipicolinate <=> LL-2,6-Diaminoheptanedioate. Reaction R07613. No gene is listed for this step.
6) LL-2,6-Diaminoheptanedioate <=> meso-2,6-Diaminoheptanedioate. Reaction R02735. No gene is listed for this step.
7) meso-2,6-Diaminoheptanedioate <=> L-Lysine. meso-2,6-Diaminoheptanedioate <=> L-Lysine + CO2 (R00451, EC 4.1.1.20). Catalysed by diaminopimelate decarboxylase: KX01_1630, lysA (KX01_567), KX01_934.

## Reaction sequence 12
1) L-Valine <=> 3-Methyl-2-oxobutanoic acid. Reaction R01214 (ilvE), as in step 5 of reaction sequence 1.
2) 3-Methyl-2-oxobutanoic acid <=> 2-Dehydropantoate. 5,10-Methylenetetrahydrofolate + 3-Methyl-2-oxobutanoic acid + H2O <=> Tetrahydrofolate + 2-Dehydropantoate (R01226, EC 2.1.2.11). Catalysed by 3-methyl-2-oxobutanoate hydroxymethyltransferase: panB (KX01_948).
3) 2-Dehydropantoate <=> (R)-Pantoate. (R)-Pantoate + NADP+ <=> 2-Dehydropantoate + NADPH + H+ (R02472, EC 1.1.1.169). Catalysed by 2-dehydropantoate 2-reductase: KX01_947.
4) New starting compound: L-Aspartate <=> beta-Alanine. L-Aspartate <=> beta-Alanine + CO2 (R00489, EC 4.1.1.11). Catalysed by aspartate 1-decarboxylase: panD (KX01_950).
5) (R)-Pantoate + beta-Alanine <=> Pantothenate. ATP + (R)-Pantoate + beta-Alanine <=> AMP + Diphosphate + Pantothenate (R02473, EC 6.3.2.1). Catalysed by pantoate--beta-alanine ligase: panC (KX01_949).

## Reaction sequence 13 (genes listed for only part of it)
1) Ammonia <=> L-Glutamine. ATP + L-Glutamate + Ammonia <=> ADP + Orthophosphate + L-Glutamine (R00253, EC 6.3.1.2). Catalysed by glutamine synthetase: glnA (KX01_638).
2) L-Glutamine <=> Carbamoyl phosphate. 2 ATP + L-Glutamine + HCO3- + H2O <=> 2 ADP + Orthophosphate + L-Glutamate + Carbamoyl phosphate (R00575, EC 6.3.5.5). Catalysed by carbamoyl-phosphate synthase large subunit: carB (KX01_393); carbamoyl-phosphate synthase small subunit: carA (KX01_392).
3) Carbamoyl phosphate <=> L-Citrulline. Carbamoyl phosphate + L-Ornithine <=> Orthophosphate + L-Citrulline (R01398, EC 2.1.3.3). Catalysed by ornithine carbamoyltransferase: argF (KX01_1006).
4) L-Citrulline <=> N-(L-Arginino)succinate. ATP + L-Citrulline + L-Aspartate <=> AMP + Diphosphate + N-(L-Arginino)succinate (R01954, EC 6.3.4.5). Catalysed by argininosuccinate synthase: argG (KX01_1488).
5) N-(L-Arginino)succinate <=> L-Arginine. N-(L-Arginino)succinate <=> Fumarate + L-Arginine (R01086, EC 4.3.2.1). Catalysed by argininosuccinate lyase: argH (KX01_1489).
6) L-Arginine <=> CO2 + Ammonia. Reaction R13308. No gene is listed for this step.

## Reaction sequence 14 (genes listed for only part of it)
1) Acetyl-CoA + Oxaloacetate <=> Citrate. Citrate + CoA <=> Acetyl-CoA + H2O + Oxaloacetate (R00351, EC 2.3.3.1). Catalysed by citrate synthase: gltA (KX01_369).
2) Citrate <=> cis-Aconitate. Citrate <=> cis-Aconitate + H2O (R01325, EC 4.2.1.3). Catalysed by aconitate hydratase: acnA (KX01_614).
3) cis-Aconitate <=> Isocitrate. Isocitrate <=> cis-Aconitate + H2O (R01900, EC 4.2.1.3). Catalysed by aconitate hydratase: acnA.
4) Isocitrate <=> Glyoxylate. Reaction R00479. No gene is listed for this step.
5) Acetyl-CoA + Glyoxylate => (S)-Malate. Reaction R00472 or R00473 then R10612. No gene is listed for this step.
6) (S)-Malate <=> Oxaloacetate. (S)-Malate + NAD+ <=> Oxaloacetate + NADH + H+ (R00342, EC 1.1.1.37). Catalysed by malate dehydrogenase: mdh (KX01_1527).

## Reaction sequence 15
1) Chorismate <=> Prephenate (R01715, EC 5.4.99.5). Catalysed by chorismate mutase: aroH (KX01_97); chorismate mutase / prephenate dehydrogenase: KX01_233.
2) Prephenate <=> Phenylpyruvate. Prephenate <=> Phenylpyruvate + H2O + CO2 (R01373, EC 4.2.1.51). Catalysed by prephenate dehydratase: pheA (KX01_1804).
3) Phenylpyruvate <=> L-Phenylalanine. L-Phenylalanine + 2-Oxoglutarate <=> Phenylpyruvate + L-Glutamate (R00694, EC 2.6.1.1, 2.6.1.9). Catalysed by aspartate aminotransferase: KX01_1135, KX01_1629, KX01_50; histidinol-phosphate aminotransferase: hisC.

## Reaction sequence 16 (genes listed for only part of it)
1) D-Glucose 1-phosphate <=> ADP-glucose. ATP + D-Glucose 1-phosphate <=> Diphosphate + ADP-glucose (R00948, EC 2.7.7.27). Catalysed by glucose-1-phosphate adenylyltransferase: glgC (KX01_983).
2) ADP-glucose <=> Amylose. ADP-glucose + Amylose <=> ADP + Amylose (R02421, EC 2.4.1.21). Catalysed by starch synthase: glgA (KX01_984).
3) Amylose <=> Starch (R02110, EC 2.4.1.18). Catalysed by 1,4-alpha-glucan branching enzyme: glgB (KX01_981).
4) Starch <=> Maltodextrin. Reaction R11261. No gene is listed for this step.
5) Maltodextrin <=> 1-alpha-D-[(1->4)-alpha-D-Glucosyl](n-1)-alpha-D-glucopyranoside. Reaction R01824. No gene is listed for this step.
6) 1-alpha-D-[(1->4)-alpha-D-Glucosyl](n-1)-alpha-D-glucopyranoside <=> alpha,alpha-Trehalose. Reaction R11256. No gene is listed for this step.

## Reaction sequence 17 (genes listed for only part of it)
1) Dimethylallyl diphosphate + Isopentenyl diphosphate <=> Geranyl diphosphate. Dimethylallyl diphosphate + Isopentenyl diphosphate <=> Diphosphate + Geranyl diphosphate (R01658, EC 2.5.1.1). Catalysed by farnesyl diphosphate synthase: KX01_794.
2) Geranyl diphosphate + Isopentenyl diphosphate <=> trans,trans-Farnesyl diphosphate. Geranyl diphosphate + Isopentenyl diphosphate <=> Diphosphate + trans,trans-Farnesyl diphosphate (R02003, EC 2.5.1.10). Catalysed by farnesyl diphosphate synthase: KX01_794.
3) trans,trans-Farnesyl diphosphate + Isopentenyl diphosphate <=> Geranylgeranyl diphosphate. Reaction R02061. No gene is listed for this step.

## Reaction sequence 18 (genes listed for only part of it)
1) D-Glucose 1-phosphate <=> dTDP-glucose. dTTP + D-Glucose 1-phosphate <=> Diphosphate + dTDP-glucose (R02328, EC 2.7.7.24). Catalysed by glucose-1-phosphate thymidylyltransferase: rfbA (KX01_1757).
2) dTDP-glucose <=> dTDP-4-oxo-6-deoxy-D-glucose. dTDP-glucose <=> dTDP-4-oxo-6-deoxy-D-glucose + H2O (R06513, EC 4.2.1.46). Catalysed by dTDP-glucose 4,6-dehydratase: rfbB (KX01_1756).
3) dTDP-4-oxo-6-deoxy-D-glucose <=> dTDP-4-dehydro-beta-L-rhamnose. Reaction R06514. No gene is listed for this step.
4) dTDP-4-dehydro-beta-L-rhamnose <=> dTDP-L-rhamnose. Reaction R02777. No gene is listed for this step.

## Further reactions
* 3-Oxo-OPC8-CoA <=> OPC6-CoA. OPC6-CoA + Acetyl-CoA <=> CoA + 3-Oxo-OPC8-CoA (R07891, EC 2.3.1.16). Catalysed by acetyl-CoA acyltransferase: KX01_1773.
* 3-Oxo-OPC6-CoA <=> OPC4-CoA. OPC4-CoA + Acetyl-CoA <=> CoA + 3-Oxo-OPC6-CoA (R07895, EC 2.3.1.16). Catalysed by acetyl-CoA acyltransferase: KX01_1773.
* 3-Oxo-OPC4-CoA <=> (+)-7-Isojasmonic acid CoA. (+)-7-Isojasmonic acid CoA + Acetyl-CoA <=> CoA + 3-Oxo-OPC4-CoA (R07899, EC 2.3.1.16). Catalysed by acetyl-CoA acyltransferase: KX01_1773.
* Acetyl-CoA <=> Acetoacetyl-CoA. 2 Acetyl-CoA <=> CoA + Acetoacetyl-CoA (R00238, EC 2.3.1.16). Catalysed by acetyl-CoA acyltransferase: KX01_1773.
* trans-Anhydromevalonate 5-phosphate <=> Isopentenyl phosphate. trans-Anhydromevalonate 5-phosphate <=> Isopentenyl phosphate + CO2 (R12895, EC 4.1.1.126). Catalysed by flavin prenyltransferase: KX01_451.
* 2-Phosphoglycolate <=> Glycolate. 2-Phosphoglycolate + H2O <=> Glycolate + Orthophosphate (R01334, EC 3.1.3.18). Catalysed by phosphoglycolate phosphatase: KX01_767.
* Hydrogen peroxide <=> Oxygen. 2 Hydrogen peroxide <=> Oxygen + 2 H2O (R00009, EC 1.11.1.6). Catalysed by catalase: KX01_1552.
* Glycine <=> L-Serine. 5,10-Methylenetetrahydrofolate + Glycine + H2O <=> Tetrahydrofolate + L-Serine (R00945, EC 2.1.2.1). Catalysed by glycine hydroxymethyltransferase: KX01_1682.
* Glycine <=> Ammonia. Glycine + Tetrahydrofolate + NAD+ <=> 5,10-Methylenetetrahydrofolate + Ammonia + CO2 + NADH + H+ (R01221, EC 1.4.1.27). Catalysed by glycine cleavage system P protein (glycine dehydrogenase) subunit 1: KX01_834; glycine cleavage system P protein (glycine dehydrogenase) subunit 2: KX01_835; dihydrolipoyl dehydrogenase: lpdA (KX01_779); glycine cleavage system T protein (aminomethyltransferase): gcvT (KX01_832); glycine cleavage system H protein: gcvH (KX01_1129), gcvH (KX01_833).
* Demethylmenaquinol <=> Menaquinol. Demethylmenaquinol + S-Adenosyl-L-methionine <=> Menaquinol + S-Adenosyl-L-homocysteine (R09736, EC 2.1.1.163). Catalysed by demethylmenaquinone methyltransferase / 2-methoxy-6-polyprenyl-1,4-benzoquinol methylase: KX01_4.
* Anthraniloyl-CoA <=> 2-Methylquinolin-4-ol. Anthraniloyl-CoA + 2 Malonyl-CoA <=> 2-Methylquinolin-4-ol + 3 CO2 + 3 CoA (R12049, EC 2.3.1.-). Catalysed by acyl carrier protein: KX01_1351, KX01_1352, acpP (KX01_959).
* Indoleglycerol phosphate <=> Indole. Indoleglycerol phosphate <=> Indole + D-Glyceraldehyde 3-phosphate (R02340, EC 4.2.1.20). Catalysed by tryptophan synthase alpha chain: trpA; tryptophan synthase beta chain: trpB.

Name of this pathway: Biosynthesis of secondary metabolites - Francisella frigiditurris
KEGG pathway frc01110
Class: Pathway map
